One subsystem of Lactobacillus plantarum strain FlyG10.1.5 (Tjmoutinho/Lactobacillus), a genome-scale metabolic model of Lactiplantibacillus plantarum: 16 reactions and 20 genes.
The model file names no subsystems; reactions are grouped by the subsystem or pathway that their identifiers have in BiGG, VMH, KEGG or MetaCyc, so a group may be only a fragment of its pathway.

1. UDPglucose 4-epimerase, EC 5.1.3.2
   UDP-glucose <-> UDP-galactose  (cytosol)
   Genes: 1590_._607_._peg_._1110 or 1590_._607_._peg_._2155 or 1590_._607_._peg_._964

2. UDP-D-galactopyranose furanomutase, EC 5.4.99.9
   UDP-galactose <-> UDP-D-galacto-1,4-furanose  (cytosol)
   Genes: 1590_._607_._peg_._1808 or 1590_._607_._peg_._3342

3. UTP:alpha-D-galactose-1-phosphate uridylyltransferase, EC 2.7.7.10
   UTP + D-Galactose 1-phosphate <-> PPi + UDP-galactose  (cytosol)
   Genes: 1590_._607_._peg_._1447 or 1590_._607_._peg_._2154

4. D-Galactose 6-phosphate ketol-isomerase, EC 5.3.1.26
   6-Phospho-D-galactose <-> D-Tagatose 6-phosphate  (cytosol)
   Genes: 1590_._607_._peg_._2228

5. UTP:D-Tagatose 6-phosphate 1-phosphotransferase, EC 2.7.1.11
   UTP + D-Tagatose 6-phosphate <-> UDP + H+ + D-Tagatose 1,6-biphosphate  (cytosol)
   Genes: 1590_._607_._peg_._1977 or 1590_._607_._peg_._483

6. CTP:D-Tagatose 6-phosphate 1-phosphotransferase, EC 2.7.1.11
   CTP + D-Tagatose 6-phosphate <-> H+ + CDP + D-Tagatose 1,6-biphosphate  (cytosol)
   Genes: 1590_._607_._peg_._1977 or 1590_._607_._peg_._483

7. ATP:D-tagatose-6-phosphate 1-phosphotransferase, EC 2.7.1.11, 2.7.1.144, 2.7.1.56
   ATP + D-Tagatose 6-phosphate <-> ADP + H+ + D-Tagatose 1,6-biphosphate  (cytosol)
   Genes: 1590_._607_._peg_._1121 or 1590_._607_._peg_._2600 or (1590_._607_._peg_._1977 or 1590_._607_._peg_._483) or 1590_._607_._peg_._2156

8. ITP:D-Tagatose 6-phosphate 1-phosphotransferase, EC 2.7.1.11
   ITP + D-Tagatose 6-phosphate <-> H+ + IDP + D-Tagatose 1,6-biphosphate  (cytosol)
   Genes: 1590_._607_._peg_._1977 or 1590_._607_._peg_._483

9. Galactitol-1-phosphate:NAD oxidoreductase, EC 1.1.1.-, 1.1.1.251
   NAD + Galactitol 1-phosphate <-> NADH + H+ + D-Tagatose 6-phosphate  (cytosol)
   Genes: 1590_._607_._peg_._2220 or 1590_._607_._peg_._2220

10. a-galactosidase (stachyose), EC 3.2.1.22
   H2O + Stachyose -> Galactose + Melitose  (cytosol)
   Genes: 1590_._607_._peg_._2159

11. melibiose galactohydrolase, EC 3.2.1.22
   H2O + Melibiose <-> D-Glucose + Galactose  (cytosol)
   Genes: 1590_._607_._peg_._2159

12. ATP:D-galactose 1-phosphotransferase, EC 2.7.1.6
   ATP + Galactose <-> ADP + H+ + D-Galactose 1-phosphate  (cytosol)
   Genes: 1590_._607_._peg_._2156

13. Raffinose galactohydrolase, EC 3.2.1.22
   H2O + Melitose -> Sucrose + Galactose  (cytosol)
   Genes: 1590_._607_._peg_._2159

14. sucrose glucohydrolase, EC 3.2.1.10, 3.2.1.20, 3.2.1.48
   H2O + Sucrose -> D-Glucose + D-Fructose  (cytosol)
   Genes: (1590_._607_._peg_._164 or 1590_._607_._peg_._167 or 1590_._607_._peg_._182) or 1590_._607_._peg_._393

15. 2-dehydro-3-deoxy-D-galactonate-6-phosphate D-glyceraldehyde-3-phosphate-lyase (pyruvate-forming), EC 4.1.2.21, 4.1.2.55
   2-Dehydro-3-deoxy-D-galactonate 6-phosphate <-> Pyruvate + Glyceraldehyde3-phosphate  (cytosol)
   Genes: 1590_._607_._peg_._753

16. rxn03838, EC 3.2.1.22
   H2O + Manninotriose -> Galactose + Melibiose  (cytosol)
   Genes: 1590_._607_._peg_._2159

Genes: 1590_._607_._peg_._1977, 1590_._607_._peg_._483, 1590_._607_._peg_._1121, 1590_._607_._peg_._2600, 1590_._607_._peg_._2156, 1590_._607_._peg_._1110, 1590_._607_._peg_._2155, 1590_._607_._peg_._964, 1590_._607_._peg_._164, 1590_._607_._peg_._167, 1590_._607_._peg_._182, 1590_._607_._peg_._393, 1590_._607_._peg_._1808, 1590_._607_._peg_._3342, 1590_._607_._peg_._2228, 1590_._607_._peg_._2159, 1590_._607_._peg_._2220, 1590_._607_._peg_._1447, 1590_._607_._peg_._2154, 1590_._607_._peg_._753

Subsystem: Galactose metabolism